BPE_RA2 (Devlin-Moyer/macaw): Selenocompound metabolism
Organism: an organism or community that the file does not name
6 reactions and 8 genes.

reaction | equation | compartment | EC | gene rule | PMID
R03599: L-selenocysteine selenide-lyase (L-alanine-forming) | Reduced acceptor + L-Selenocysteine <-> Acceptor + L-Alanine + Hydrogen selenide | system | 4.4.1.16 | BP1842 | -
R04929: ATP:selenate adenylyltransferase | ATP + Selenate -> Diphosphate + Adenylylselenate | system | 2.7.7.4 | BP0970A | -
R04941: Selenocystathionine L-homocysteine-lyase (deaminating) | H2O + L-Selenocystathionine -> Ammonia + Pyruvate + Selenohomocysteine | system | 4.4.1.8 | BP0815 or BP0112 | -
R09365: 5-methyltetrahydropteroyltri-L-glutamate:L-selenohomocysteine Se-methyltransferase | 5-Methyltetrahydropteroyltri-L-glutamate + Selenohomocysteine -> Tetrahydropteroyltri-L-glutamate + L-Selenomethionine | system | 2.1.1.13, 2.1.1.14 | BP3594 or BP2543 | -
R04770: Selenomethionine methanethiol-lyase (deaminating) | H2O + L-Selenomethionine -> Ammonia + 2-Oxobutanoate + Methaneselenol | system | 4.4.1.1, 4.4.1.11 | BP3528 | -
R04773: Selenomethionine:tRNAMet ligase (AMP-forming) | ATP + tRNA(Met) + L-Selenomethionine -> Diphosphate + AMP + Selenomethionyl-tRNA(Met) | system | 6.1.1.10 | BP0180 | -